One subsystem of SRR9220042.asm1 (Gibbons-Lab/2021_microbiome_course_data), a genome-scale metabolic model of an organism or community that the file does not name: 404 reactions and 330 genes (part 2 of 3).
The model file names no subsystems; reactions are grouped by the subsystem or pathway that their identifiers have in BiGG, VMH, KEGG or MetaCyc, so a group may be only a fragment of its pathway.

150. D-gluconate transport via proton symport, reversible (periplasm)
   D-Gluconate [periplasm] + H+ [periplasm] → D-Gluconate [cytosol] + H+ [cytosol]
   Genes: k141_301_73 or k141_301_96 or k141_8_11

151. D-glucarate transport via proton symport, reversible (periplasm)
   D-Glucarate [periplasm] + H+ [periplasm] → D-Glucarate [cytosol] + H+ [cytosol]
   Genes: k141_136_61 or k141_267_29 or k141_304_87 or k141_34_8

152. D-glucuronate transport via proton symport, reversible (periplasm)
   D-Glucuronate [periplasm] + H+ [periplasm] → D-Glucuronate [cytosol] + H+ [cytosol]
   Genes: k141_0_11 or k141_284_5 or (k141_10_15 and k141_10_17)

153. D-glucose transport via ABC system (periplasm), EC 3.6.3.17
   ATP [cytosol] + D-Glucose [periplasm] + H2O [cytosol] → ADP [cytosol] + D-Glucose [cytosol] + H+ [cytosol] + Phosphate [cytosol]
   Genes: (k141_301_108 and k141_301_109) or (k141_227_15 and k141_227_16 and k141_227_17)

154. D-glucose transport in via proton symport (periplasm)
   D-Glucose [periplasm] + H+ [periplasm] → D-Glucose [cytosol] + H+ [cytosol]
   Genes: k141_10_30 or k141_132_40

155. L-glutamine transport via ABC system (periplasm), EC 3.6.3.21
   ATP [cytosol] + L-Glutamine [periplasm] + H2O [cytosol] → ADP [cytosol] + L-Glutamine [cytosol] + H+ [cytosol] + Phosphate [cytosol]
   Genes: (k141_177_94 and k141_280_1) or (k141_311_96 and k141_311_97 and k141_311_98)

156. L-glutamate transport via ABC system (periplasm), EC 3.6.3.21
   ATP [cytosol] + L-Glutamate [periplasm] + H2O [cytosol] → ADP [cytosol] + L-Glutamate [cytosol] + H+ [cytosol] + Phosphate [cytosol]
   Genes: (k141_280_1 and k141_280_2 and k141_280_3 and k141_280_4) or (k141_288_16 and k141_288_17 and k141_288_18 and k141_288_19)

157. 4-aminobutyrate/glutamate antiport (periplasm)
   4-Aminobutanoate [cytosol] + L-Glutamate [periplasm] ⇌ 4-Aminobutanoate [periplasm] + L-Glutamate [cytosol]
   Genes: k141_28_2

158. 4-aminobutyrate transport in via proton symport (periplasm)
   4-Aminobutanoate [periplasm] + H+ [periplasm] → 4-Aminobutanoate [cytosol] + H+ [cytosol]
   Genes: k141_141_6

159. L-glutamate transport via proton symport, reversible (periplasm)
   L-Glutamate [periplasm] + H+ [periplasm] → L-Glutamate [cytosol] + H+ [cytosol]
   Genes: k141_10_15 or k141_45_127

160. Na+/glutamate symport (periplasm)
   L-Glutamate [periplasm] + Sodium [periplasm] → L-Glutamate [cytosol] + Sodium [cytosol]
   Genes: k141_10_15 or k141_310_12

161. Glyceraldehyde facilitated diffusion (periplasm)
   D-Glyceraldehyde [periplasm] ⇌ D-Glyceraldehyde [cytosol]
   Genes: k141_0_29

162. Glycine betaine transport via ABC system (periplasm)
   ATP [cytosol] + Glycine betaine [periplasm] + H2O [cytosol] → ADP [cytosol] + Glycine betaine [cytosol] + H+ [cytosol] + Phosphate [cytosol]
   Genes: (k141_141_22 and k141_141_23) or (k141_39_16 and k141_39_17) or (k141_141_22 and k141_141_23 and k141_141_24) or (k141_39_16 and k141_39_17 and k141_39_18) or (k141_39_16 and k141_39_17 and k141_39_18 and k141_39_19)

163. Glycine betaine transport via proton symport (periplasm)
   Glycine betaine [periplasm] + H+ [periplasm] → Glycine betaine [cytosol] + H+ [cytosol]
   Genes: k141_194_108 or k141_45_90

164. Betaine transport  sodium symport
   Glycine betaine [periplasm] + Sodium [periplasm] → Glycine betaine [cytosol] + Sodium [cytosol]
   Genes: k141_262_2

165. Sn-Glycerol 2-phosphate transport via ABC system (periplasm)
   ATP [cytosol] + Glycerol 2-phosphate [periplasm] + H2O [cytosol] → ADP [cytosol] + Glycerol 2-phosphate [cytosol] + H+ [cytosol] + Phosphate [cytosol]
   Genes: k141_301_108 and k141_301_109 and k141_301_110 and k141_301_111

166. Sn-Glycerol 3-phosphate transport via ABC system (periplasm), EC 3.6.3.20
   ATP [cytosol] + Glycerol 3-phosphate [periplasm] + H2O [cytosol] → ADP [cytosol] + Glycerol 3-phosphate [cytosol] + H+ [cytosol] + Phosphate [cytosol]
   Genes: k141_301_108 and k141_301_109 and k141_301_110 and k141_301_111

167. Glycerol-3-phosphate : phosphate antiporter (periplasm)
   Glycerol 3-phosphate [periplasm] + Phosphate [cytosol] → Glycerol 3-phosphate [cytosol] + Phosphate [periplasm]
   Genes: k141_136_54

168. D-glycerate transport via proton symport, reversible (periplasm)
   (R)-Glycerate [periplasm] + H+ [periplasm] → (R)-Glycerate [cytosol] + H+ [cytosol]
   Genes: k141_267_29 or k141_304_87

169. Glycolate transport via proton symport, reversible (periplasm)
   Glycolate [periplasm] + H+ [periplasm] → Glycolate [cytosol] + H+ [cytosol]
   Genes: k141_29_41 or k141_310_60

170. Glycolate transport via sodium symport (periplasm)
   Glycolate [periplasm] + Sodium [periplasm] → Glycolate [cytosol] + Sodium [cytosol]
   Genes: k141_45_137

171. Glycerol transport via channel (periplasm)
   Glycerol [cytosol] ⇌ Glycerol [periplasm]
   Genes: k141_0_29 (can also be spontaneous)

172. Guanine transport in via proton symport (periplasm)
   Guanine [periplasm] + H+ [periplasm] → Guanine [cytosol] + H+ [cytosol]
   Genes: k141_221_33 or k141_310_11

173. Guanine transport via diffusion (periplasm)
   Guanine [periplasm] ⇌ Guanine [cytosol]
   Genes: k141_310_11 or k141_62_1

174. H2O transport via diffusion (periplasm)
   H2O [periplasm] ⇌ H2O [cytosol]
   Genes: k141_300_19 (can also be spontaneous)

175. H2s transport (periplasm)
   Hydrogen sulfide [cytosol] → Hydrogen sulfide [periplasm]
   Genes: none (spontaneous)

176. Hydrogen transport diffusion (periplasm)
   Hydrogen [periplasm] ⇌ Hydrogen [cytosol]
   Genes: (k141_234_153 and k141_61_7) (can also be spontaneous)

177. S 3 Hydroxyacetylthio acid transport diffusion C40   periplasm
   3 Hydroxy 4 acetylthiobutanoic acid [periplasm] ⇌ 3 Hydroxy 4 acetylthiobutanoic acid [cytosol]

178. 3-hydroxycinnamic acid transport via proton symport, reversible (periplasm)
   3-hydroxycinnamic acid [periplasm] + H+ [periplasm] → 3-hydroxycinnamic acid [cytosol] + H+ [cytosol]
   Genes: k141_168_12

179. Hexanoate transport via proton symport, reversible (periplasm)
   H+ [periplasm] + Hexanoate (n-C6:0) [periplasm] → H+ [cytosol] + Hexanoate (n-C6:0) [cytosol]
   Genes: k141_136_33

180. L-histidine transport via ABC system (periplasm), EC 3.6.3.21
   ATP [cytosol] + H2O [cytosol] + L-Histidine [periplasm] → ADP [cytosol] + H+ [cytosol] + L-Histidine [cytosol] + Phosphate [cytosol]
   Genes: (k141_301_113 and k141_301_114 and k141_301_115) or (k141_280_1 and k141_280_2 and k141_280_3 and k141_280_4) or (k141_61_32 and k141_61_33 and k141_61_34 and k141_61_35)

181. L-histidine reversible transport via proton symport (periplasm)
   H+ [periplasm] + L-Histidine [periplasm] → H+ [cytosol] + L-Histidine [cytosol]
   Genes: k141_189_103 or k141_301_132

182. L-homoserineserine efflux via proton symport
   H+ [periplasm] + L-Homoserine [cytosol] → H+ [cytosol] + L-Homoserine [periplasm]
   Genes: k141_129_56 or k141_311_100

183. 3-(3-hydroxyphenyl)propionate transport via proton symport, reversible (periplasm)
   3-(3-hydroxy-phenyl)propionate [periplasm] + H+ [periplasm] → 3-(3-hydroxy-phenyl)propionate [cytosol] + H+ [cytosol]
   Genes: k141_168_12

184. Hypoxanthine transport in via proton symport (periplasm)
   H+ [periplasm] + Hypoxanthine [periplasm] → H+ [cytosol] + Hypoxanthine [cytosol]
   Genes: k141_221_33

185. Hypoxanthine transport (periplasm)
   Hypoxanthine [periplasm] ⇌ Hypoxanthine [cytosol]
   Genes: k141_62_1

186. Citrate transport via sodium symport  periplasm
   Isocitrate [periplasm] + Sodium [periplasm] → Isocitrate [cytosol] + Sodium [cytosol]
   Genes: k141_129_73

187. Isocitrate transport in via proton symport
   H+ [periplasm] + Isocitrate [periplasm] → H+ [cytosol] + Isocitrate [cytosol]
   Genes: k141_9_11

188. Isocitrate transport periplasm
   Isocitrate [periplasm] → Isocitrate [cytosol]
   Genes: k141_129_73

189. L-idonate transport via proton symport, reversible (periplasm), EC 3.6.3
   H+ [periplasm] + L-Idonate [periplasm] → H+ [cytosol] + L-Idonate [cytosol]
   Genes: k141_301_73

190. Indole transport via proton symport, irreversible (periplasm)
   H+ [periplasm] + Indole [periplasm] → H+ [cytosol] + Indole [cytosol]
   Genes: k141_292_17 or (k141_137_41 and k141_150_2) or (k141_139_19 and k141_292_17) or (k141_150_2 and k141_292_18) or (k141_137_41 and k141_150_1 and k141_150_2)

191. Indole transport via proton symport, reversible (periplasm)
   H+ [periplasm] + Indole [periplasm] → H+ [cytosol] + Indole [cytosol]
   Genes: k141_43_60

192. Na+/myo-inositol symporter (periplasm)
   Myo-Inositol [periplasm] + Sodium [periplasm] → Myo-Inositol [cytosol] + Sodium [cytosol]
   Genes: k141_272_19

193. Isethionate transport via ABC system (periplasm)
   ATP [cytosol] + H2O [cytosol] + Isethionic acid [periplasm] → ADP [cytosol] + H+ [cytosol] + Isethionic acid [cytosol] + Phosphate [cytosol]
   Genes: k141_168_21 or k141_17_28 or (k141_168_21 and k141_168_22) or (k141_17_25 and k141_17_28) or (k141_168_20 and k141_168_21 and k141_168_22) or (k141_17_25 and k141_17_26 and k141_17_28)

194. L-alanyl-D-glutamate transport in via proton symport (periplasm)
   L-alanine-D-glutamate [periplasm] + H+ [periplasm] → L-alanine-D-glutamate [cytosol] + H+ [cytosol]
   Genes: k141_288_54 or k141_301_161 or k141_45_70 or k141_78_62

195. L-alanyl-L-glutamate transport in via proton symport (periplasm)
   L-alanine-L-glutamate [periplasm] + H+ [periplasm] → L-alanine-L-glutamate [cytosol] + H+ [cytosol]
   Genes: k141_288_54 or k141_301_161 or k141_45_70 or k141_78_62

196. Lipoate transport via proton symport (periplasm)
   H+ [periplasm] + Lipoate [periplasm] → H+ [cytosol] + Lipoate [cytosol]

197. L-Lyxose transport via proton symport (periplasm)
   H+ [periplasm] + L-Lyxose [periplasm] → H+ [cytosol] + L-Lyxose [cytosol]
   Genes: k141_0_8

198. L-lactate reversible transport via proton symport (periplasm)
   H+ [periplasm] + L-Lactate [periplasm] → H+ [cytosol] + L-Lactate [cytosol]
   Genes: k141_29_41 or k141_310_60

199. D-Malate transport via proton symport (2 H) (periplasm)
   2 H+ [periplasm] + D-Malate [periplasm] → 2 H+ [cytosol] + D-Malate [cytosol]
   Genes: k141_314_8

200. Maltohexaose transport via ABC system (periplasm)
   ATP [cytosol] + H2O [cytosol] + Maltohexaose [periplasm] → ADP [cytosol] + H+ [cytosol] + Maltohexaose [cytosol] + Phosphate [cytosol]
   Genes: k141_248_10 and k141_248_11 and k141_248_8 and k141_248_9

201. Maltopentaose transport via ABC system (periplasm)
   ATP [cytosol] + H2O [cytosol] + Maltopentaose [periplasm] → ADP [cytosol] + H+ [cytosol] + Maltopentaose [cytosol] + Phosphate [cytosol]
   Genes: k141_248_10 and k141_248_11 and k141_248_8 and k141_248_9

202. Maltotriose transport via ABC system (periplasm), EC 3.6.3
   ATP [cytosol] + H2O [cytosol] + Maltotriose [periplasm] → ADP [cytosol] + H+ [cytosol] + Maltotriose [cytosol] + Phosphate [cytosol]
   Genes: k141_248_10 and k141_248_11 and k141_248_8 and k141_248_9

203. Maltotetraose transport via ABC system (periplasm), EC 3.6.3
   ATP [cytosol] + H2O [cytosol] + Maltotetraose [periplasm] → ADP [cytosol] + H+ [cytosol] + Maltotetraose [cytosol] + Phosphate [cytosol]
   Genes: k141_248_10 and k141_248_11 and k141_248_8 and k141_248_9

204. Maltose transport via ABC system (periplasm), EC 3.6.3.19
   ATP [cytosol] + H2O [cytosol] + Maltose [periplasm] → ADP [cytosol] + H+ [cytosol] + Maltose [cytosol] + Phosphate [cytosol]
   Genes: k141_248_10 and k141_248_11 and k141_248_8 and k141_248_9

205. Malate transport via proton symport (2 H) (periplasm)
   2 H+ [periplasm] + L-Malate [periplasm] → 2 H+ [cytosol] + L-Malate [cytosol]
   Genes: k141_314_8

206. Malate transport via proton symport (3 H) (periplasm)
   3 H+ [periplasm] + L-Malate [periplasm] → 3 H+ [cytosol] + L-Malate [cytosol]
   Genes: k141_45_63 or k141_45_78

207. Mannose-6-phosphate transport via phosphate antiport (periplasm)
   D-Mannose 6-phosphate [periplasm] + 2 Phosphate [cytosol] → D-Mannose 6-phosphate [cytosol] + 2 Phosphate [periplasm]
   Genes: k141_272_3

208. Methanol reversible transport via diffusion (periplasm)
   Methanol [periplasm] ⇌ Methanol [cytosol]
   Genes: none (spontaneous)

209. D-methionine transport via ABC system (periplasm)
   ATP [cytosol] + H2O [cytosol] + D-Methionine [periplasm] → ADP [cytosol] + H+ [cytosol] + D-Methionine [cytosol] + Phosphate [cytosol]
   Genes: (k141_163_14 and k141_163_15) or (k141_163_13 and k141_163_14 and k141_163_15)

210. 1-O-methyl-Beta-D-glucuronate transport via proton symport (periplasm)
   H+ [periplasm] + 1-O-methyl-Beta-D-glucuronate [periplasm] → H+ [cytosol] + 1-O-methyl-Beta-D-glucuronate [cytosol]
   Genes: k141_78_82

211. L-methionine S-oxide transport via ABC system (periplasm)
   ATP [cytosol] + H2O [cytosol] + L-Methionine Sulfoxide [periplasm] → ADP [cytosol] + H+ [cytosol] + L-Methionine Sulfoxide [cytosol] + Phosphate [cytosol]

212. L-methionine R-oxide transport via ABC system (periplasm)
   ATP [cytosol] + H2O [cytosol] + L-methionine-R-sulfoxide [periplasm] → ADP [cytosol] + H+ [cytosol] + L-methionine-R-sulfoxide [cytosol] + Phosphate [cytosol]

213. Magnesium transport in via proton symport (periplasm)
   H+ [periplasm] + Magnesium [periplasm] → H+ [cytosol] + Magnesium [cytosol]
   Genes: k141_129_50

214. S-methylmethionine permease (periplasm)
   H+ [periplasm] + S-Methyl-L-methionine [periplasm] → H+ [cytosol] + S-Methyl-L-methionine [cytosol]
   Genes: k141_227_24

215. Methanesulfonate transport via ABC system (periplasm)
   ATP [cytosol] + H2O [cytosol] + Methanesulfonate [periplasm] → ADP [cytosol] + H+ [cytosol] + Methanesulfonate [cytosol] + Phosphate [cytosol]
   Genes: k141_168_21 or k141_17_28 or (k141_168_21 and k141_168_22) or (k141_17_25 and k141_17_28) or (k141_168_20 and k141_168_21 and k141_168_22) or (k141_17_25 and k141_17_26 and k141_17_28)

216. Passive diffusion
   M-Xylene [periplasm] ⇌ M-Xylene [cytosol]

217. Nicotinic acid transport via proton symport  periplasm
   H+ [periplasm] + Nicotinate [periplasm] → H+ [cytosol] + Nicotinate [cytosol]
   Genes: k141_136_61

218. Ammonia transport out via proton antiport
   H+ [periplasm] + Ammonium [cytosol] → H+ [cytosol] + Ammonium [periplasm]
   Genes: k141_12_25

219. NMN permease (periplasm)
   NMN [periplasm] → NMN [cytosol]
   Genes: k141_311_38

220. Nitrate transport via ABC system (periplasm), EC 3.6.3.26
   ATP [cytosol] + H2O [cytosol] + Nitrate [periplasm] → ADP [cytosol] + H+ [cytosol] + Nitrate [cytosol] + Phosphate [cytosol]
   Genes: k141_17_25 or (k141_168_21 and k141_168_22) or (k141_168_21 and k141_17_26)

221. Nitrate transport in via proton symport (periplasm)
   H+ [periplasm] + Nitrate [periplasm] → H+ [cytosol] + Nitrate [cytosol]
   Genes: k141_263_5

222. Oxaloacetate transport via proton symport 2 H  periplasm
   2 H+ [periplasm] + Oxaloacetate [periplasm] → 2 H+ [cytosol] + Oxaloacetate [cytosol]
   Genes: k141_314_8

223. Orotate transport via proton symport (2 H) (periplasm)
   2 H+ [periplasm] + Orotate [periplasm] → 2 H+ [cytosol] + Orotate [cytosol]
   Genes: k141_314_8

224. Phosphatidate transport via ABC system (n-C12:0, periplasm)
   ATP [cytosol] + H2O [cytosol] + 1,2-didodecanoyl-sn-glycerol 3-phosphate [cytosol] → ADP [cytosol] + H+ [cytosol] + 1,2-didodecanoyl-sn-glycerol 3-phosphate [periplasm] + Phosphate [cytosol]
   Genes: k141_17_6

225. Phosphatidate transport via ABC system (n-C14:0, periplasm)
   ATP [cytosol] + H2O [cytosol] + 1,2-ditetradecanoyl-sn-glycerol 3-phosphate [cytosol] → ADP [cytosol] + H+ [cytosol] + 1,2-ditetradecanoyl-sn-glycerol 3-phosphate [periplasm] + Phosphate [cytosol]
   Genes: k141_17_6

226. Phosphatidate transport via ABC system (n-C14:1, periplasm)
   ATP [cytosol] + H2O [cytosol] + 1,2-ditetradec-7-enoyl-sn-glycerol 3-phosphate [cytosol] → ADP [cytosol] + H+ [cytosol] + 1,2-ditetradec-7-enoyl-sn-glycerol 3-phosphate [periplasm] + Phosphate [cytosol]
   Genes: k141_17_6

227. Phosphatidate transport via ABC system (n-C16:0, periplasm)
   ATP [cytosol] + H2O [cytosol] + 1,2-dihexadecanoyl-sn-glycerol 3-phosphate [cytosol] → ADP [cytosol] + H+ [cytosol] + 1,2-dihexadecanoyl-sn-glycerol 3-phosphate [periplasm] + Phosphate [cytosol]
   Genes: k141_17_6

228. Phosphatidate transport via ABC system (n-C16:1, periplasm)
   ATP [cytosol] + H2O [cytosol] + 1,2-dihexadec-9-enoyl-sn-glycerol 3-phosphate [cytosol] → ADP [cytosol] + H+ [cytosol] + 1,2-dihexadec-9-enoyl-sn-glycerol 3-phosphate [periplasm] + Phosphate [cytosol]
   Genes: k141_17_6

229. Phosphatidate transport via ABC system (n-C18:0, periplasm)
   ATP [cytosol] + H2O [cytosol] + 1,2-dioctadecanoyl-sn-glycerol 3-phosphate [cytosol] → ADP [cytosol] + H+ [cytosol] + 1,2-dioctadecanoyl-sn-glycerol 3-phosphate [periplasm] + Phosphate [cytosol]
   Genes: k141_17_6

230. Phosphatidate transport via ABC system (n-C18:1, periplasm)
   ATP [cytosol] + H2O [cytosol] + 1,2-dioctadec-11-enoyl-sn-glycerol 3-phosphate [cytosol] → ADP [cytosol] + H+ [cytosol] + 1,2-dioctadec-11-enoyl-sn-glycerol 3-phosphate [periplasm] + Phosphate [cytosol]
   Genes: k141_17_6

231. Phenylacetic acid transport via sodium symport MSF
   Sodium [periplasm] + Phenylacetic acid [periplasm] ⇌ Sodium [cytosol] + Phenylacetic acid [cytosol]
   Genes: k141_45_137

232. Phosphatidylethanolamine transport via ABC system (n-C12:0, periplasm)
   ATP [cytosol] + H2O [cytosol] + Phosphatidylethanolamine (didodecanoyl, n-C12:0) [cytosol] → ADP [cytosol] + H+ [cytosol] + Phosphatidylethanolamine (didodecanoyl, n-C12:0) [periplasm] + Phosphate [cytosol]
   Genes: k141_17_6

233. Phosphatidylethanolamine transport via ABC system (n-C14:0, periplasm)
   ATP [cytosol] + H2O [cytosol] + Phosphatidylethanolamine (ditetradecanoyl, n-C14:0) [cytosol] → ADP [cytosol] + H+ [cytosol] + Phosphatidylethanolamine (ditetradecanoyl, n-C14:0) [periplasm] + Phosphate [cytosol]
   Genes: k141_17_6

234. Phosphatidylethanolamine transport via ABC system (n-C14:1, periplasm)
   ATP [cytosol] + H2O [cytosol] + Phosphatidylethanolamine (ditetradec-7-enoyl, n-C14:1) [cytosol] → ADP [cytosol] + H+ [cytosol] + Phosphatidylethanolamine (ditetradec-7-enoyl, n-C14:1) [periplasm] + Phosphate [cytosol]
   Genes: k141_17_6

235. Phosphatidylethanolamine transport via ABC system (n-C16:0, periplasm)
   ATP [cytosol] + H2O [cytosol] + Phosphatidylethanolamine (dihexadecanoyl, n-C16:0) [cytosol] → ADP [cytosol] + H+ [cytosol] + Phosphatidylethanolamine (dihexadecanoyl, n-C16:0) [periplasm] + Phosphate [cytosol]
   Genes: k141_17_6

236. Phosphatidylethanolamine transport via ABC system (n-C16:1, periplasm)
   ATP [cytosol] + H2O [cytosol] + Phosphatidylethanolamine (dihexadec-9enoyl, n-C16:1) [cytosol] → ADP [cytosol] + H+ [cytosol] + Phosphatidylethanolamine (dihexadec-9enoyl, n-C16:1) [periplasm] + Phosphate [cytosol]
   Genes: k141_17_6

237. Phosphatidylethanolamine transport via ABC system (n-C18:0, periplasm)
   ATP [cytosol] + H2O [cytosol] + Phosphatidylethanolamine (dioctadecanoyl, n-C18:0) [cytosol] → ADP [cytosol] + H+ [cytosol] + Phosphatidylethanolamine (dioctadecanoyl, n-C18:0) [periplasm] + Phosphate [cytosol]
   Genes: k141_17_6

238. Phosphatidylethanolamine transport via ABC system (n-C18:1, periplasm)
   ATP [cytosol] + H2O [cytosol] + Phosphatidylethanolamine (dioctadec-11-enoyl, n-C18:1) [cytosol] → ADP [cytosol] + H+ [cytosol] + Phosphatidylethanolamine (dioctadec-11-enoyl, n-C18:1) [periplasm] + Phosphate [cytosol]
   Genes: k141_17_6

239. Phosphoenolpyruvate phosphate antiporter periplasm
   Phosphoenolpyruvate [periplasm] + Phosphate [cytosol] → Phosphoenolpyruvate [cytosol] + Phosphate [periplasm]
   Genes: k141_136_54

240. N-Acetyl-D-glucosamine transport via PEP:Pyr PTS  (periplasm)
   N-Acetyl-D-glucosamine [periplasm] + Phosphoenolpyruvate [cytosol] → N-Acetyl-D-glucosamine 6-phosphate [cytosol] + Pyruvate [cytosol]
   Genes: (k141_288_33 and k141_296_13) or (k141_234_43 and k141_296_13 and k141_296_15) or (k141_288_33 and k141_296_13 and k141_296_14) or (k141_234_43 and k141_296_13 and k141_296_14 and k141_296_15)

241. N-acetyl-D-mannosamine transport via PTS  (periplasm)
   N-Acetyl-D-mannosamine [periplasm] + Phosphoenolpyruvate [cytosol] → N-Acetyl-D-mannosamine 6-phosphate [cytosol] + Pyruvate [cytosol]
   Genes: (k141_194_124 and k141_194_125 and k141_194_126 and k141_296_13) or (k141_194_124 and k141_194_125 and k141_194_126 and k141_296_13 and k141_296_14)

242. N-acetylmuramate transport via PEP:Pyr PTS (periplasm)
   N-Acetylmuramate [periplasm] + Phosphoenolpyruvate [cytosol] → N-acetylmuramate 6-phosphate [cytosol] + Pyruvate [cytosol]
   Genes: (k141_296_13 and k141_296_14 and k141_296_15) or (k141_296_13 and k141_296_14 and k141_296_15 and k141_296_26)

243. Arbutin transport via PEP:Pyr PTS (periplasm)
   Arbutin [periplasm] + Phosphoenolpyruvate [cytosol] → Arbutin 6-phosphate [cytosol] + Pyruvate [cytosol]
   Genes: (k141_141_55 and k141_296_13 and k141_296_14) or (k141_141_56 and k141_296_13 and k141_296_14)

244. L-ascorbate transport via PEP:Pyr PTS (periplasm)
   L-Ascorbate [periplasm] + Phosphoenolpyruvate [cytosol] → L-ascorbate-6-phosphate [cytosol] + Pyruvate [cytosol]
   Genes: (k141_296_13 and k141_296_14 and k141_45_10 and k141_45_9) or (k141_296_13 and k141_296_14 and k141_45_10 and k141_45_11 and k141_45_9)

245. Cellobiose transport via PEPPyr PTS
   Cellobiose [extracellular space] + Phosphoenolpyruvate [cytosol] → 6-Phospho-beta-D-glucosyl-(1,4)-D-glucose [cytosol] + Pyruvate [cytosol]
   Genes: k141_296_14 or (k141_194_45 and k141_296_14) or (k141_141_55 and k141_296_13 and k141_296_14) or (k141_194_44 and k141_194_46 and k141_296_14) or (k141_194_44 and k141_194_45 and k141_194_46 and k141_296_14) or (k141_194_44 and k141_194_45 and k141_295_29 and k141_296_14) or (k141_194_45 and k141_194_46 and k141_295_27 and k141_296_14) or (k141_194_44 and k141_194_45 and k141_194_46 and k141_296_13 and k141_296_14)

246. Chitobiose transport via PEP:Pyr PTS (periplasm)
   N,N'-diacetylchitobiose [periplasm] + Phosphoenolpyruvate [cytosol] → Diacetylchitobiose-6-phosphate [cytosol] + Pyruvate [cytosol]
   Genes: k141_296_14 or (k141_194_44 and k141_194_45 and k141_194_46 and k141_296_13 and k141_296_14)

247. Fructose transport via PEP:Pyr PTS (f6p generating) (periplasm)
   D-Fructose [periplasm] + Phosphoenolpyruvate [cytosol] → D-Fructose 6-phosphate [cytosol] + Pyruvate [cytosol]
   Genes: (k141_194_124 and k141_194_125 and k141_194_126 and k141_296_13) or (k141_194_124 and k141_194_125 and k141_194_126 and k141_296_13 and k141_296_14)

248. D-fructose transport via PEP:Pyr PTS (periplasm)
   D-Fructose [periplasm] + Phosphoenolpyruvate [cytosol] → D-Fructose 1-phosphate [cytosol] + Pyruvate [cytosol]
   Genes: (k141_259_23 and k141_296_14) or (k141_259_21 and k141_259_23 and k141_296_13) or (k141_259_21 and k141_259_23 and k141_296_13 and k141_296_14)

249. Galactitol transport via PEP:Pyr PTS (periplasm)
   Galactitol [periplasm] + Phosphoenolpyruvate [cytosol] → Galactitol 1-phosphate [cytosol] + Pyruvate [cytosol]
   Genes: (k141_131_1 and k141_255_1 and k141_296_13 and k141_296_14) or (k141_131_1 and k141_131_2 and k141_255_1 and k141_296_13 and k141_296_14)

250. D-glucosamine transport via PEP:Pyr PTS (periplasm)
   D-Glucosamine [periplasm] + Phosphoenolpyruvate [cytosol] → D-Glucosamine 6-phosphate [cytosol] + Pyruvate [cytosol]
   Genes: (k141_194_124 and k141_194_125 and k141_194_126 and k141_296_13) or (k141_194_124 and k141_194_125 and k141_194_126 and k141_296_13 and k141_296_14)

251. D-glucose transport via PEP:Pyr PTS (periplasm)
   D-Glucose [periplasm] + Phosphoenolpyruvate [cytosol] → D-Glucose 6-phosphate [cytosol] + Pyruvate [cytosol]
   Genes: (k141_296_13 and k141_296_15) or (k141_234_43 and k141_296_13 and k141_296_15) or (k141_296_13 and k141_296_14 and k141_296_15) or (k141_194_124 and k141_194_125 and k141_194_126 and k141_296_13) or (k141_234_43 and k141_296_13 and k141_296_14 and k141_296_15) or (k141_296_13 and k141_296_14 and k141_296_15 and k141_78_76) or (k141_194_124 and k141_194_125 and k141_194_126 and k141_296_13 and k141_296_14)

252. Maltose transport via PEP:Pyr PTS (periplasm)
   Maltose [periplasm] + Phosphoenolpyruvate [cytosol] → Maltose 6'-phosphate [cytosol] + Pyruvate [cytosol]
   Genes: (k141_296_13 and k141_296_15) or (k141_296_13 and k141_296_14 and k141_296_15) or (k141_296_13 and k141_296_14 and k141_296_15 and k141_78_76)

253. 2-O-alpha-mannosyl-D-glycerate transport via PEP:Pyr PTS (periplasm)
   2(alpha-D-Mannosyl)-D-glycerate [periplasm] + Phosphoenolpyruvate [cytosol] → 2(alpha-D-Mannosyl-6-phosphate)-D-glycerate [cytosol] + Pyruvate [cytosol]
   Genes: k141_259_23 and k141_296_13 and k141_296_14

254. D-mannose transport via PEP:Pyr PTS (periplasm)
   D-Mannose [periplasm] + Phosphoenolpyruvate [cytosol] → D-Mannose 6-phosphate [cytosol] + Pyruvate [cytosol]
   Genes: (k141_194_124 and k141_194_125 and k141_194_126 and k141_296_13) or (k141_194_124 and k141_194_125 and k141_194_126 and k141_296_13 and k141_296_14)

255. Mannitol transport via PEP:Pyr PTS (periplasm)
   D-Mannitol [periplasm] + Phosphoenolpyruvate [cytosol] → D-Mannitol 1-phosphate [cytosol] + Pyruvate [cytosol]
   Genes: (k141_118_34 and k141_296_13) or (k141_118_34 and k141_296_13 and k141_296_14) or (k141_242_15 and k141_242_16 and k141_296_13 and k141_296_14) or (k141_141_42 and k141_141_43 and k141_141_44 and k141_296_13 and k141_296_14)

256. D-sorbitol transport via PEP:Pyr PTS (periplasm)
   Phosphoenolpyruvate [cytosol] + D-Sorbitol [periplasm] → Pyruvate [cytosol] + D-Sorbitol 6-phosphate [cytosol]
   Genes: k141_141_42 and k141_141_43 and k141_141_44 and k141_296_13 and k141_296_14

257. Sucrose transport via PEP:Pyr  (periplasm)
   Phosphoenolpyruvate [cytosol] + Sucrose [periplasm] → Pyruvate [cytosol] + Sucrose 6-phosphate [cytosol]
   Genes: k141_273_11 or (k141_296_13 and k141_296_14 and k141_296_15) or (k141_296_13 and k141_296_14 and k141_296_15 and k141_296_26)

258. D Tagatose transport via PEPPyr PTS periplasm
   Phosphoenolpyruvate [cytosol] + D-Tagatose [periplasm] → Pyruvate [cytosol] + D-Tagatose-1-phosphate [cytosol]
   Genes: k141_259_21 and k141_259_23 and k141_296_14

259. Trehalose transport via PEP:Pyr PTS (periplasm), EC 2.7.1.69
   Phosphoenolpyruvate [cytosol] + Trehalose [periplasm] → Pyruvate [cytosol] + Alpha,alpha'-Trehalose 6-phosphate [cytosol]
   Genes: k141_272_22 or (k141_273_11 and k141_296_13 and k141_296_15) or (k141_296_13 and k141_296_14 and k141_296_15) or (k141_273_11 and k141_296_13 and k141_296_14 and k141_296_15)

260. Phosphatidylglycerol transport via ABC system (n-C12:0, periplasm)
   ATP [cytosol] + H2O [cytosol] + Phosphatidylglycerol (didodecanoyl, n-C12:0) [cytosol] → ADP [cytosol] + H+ [cytosol] + Phosphatidylglycerol (didodecanoyl, n-C12:0) [periplasm] + Phosphate [cytosol]
   Genes: k141_17_6

261. Phosphatidylglycerol transport via ABC system (n-C14:0, periplasm)
   ATP [cytosol] + H2O [cytosol] + Phosphatidylglycerol (ditetradecanoyl, n-C14:0) [cytosol] → ADP [cytosol] + H+ [cytosol] + Phosphatidylglycerol (ditetradecanoyl, n-C14:0) [periplasm] + Phosphate [cytosol]
   Genes: k141_17_6

262. Phosphatidylglycerol transport via ABC system (n-C14:1, periplasm)
   ATP [cytosol] + H2O [cytosol] + Phosphatidylglycerol (ditetradec-7-enoyl, n-C14:1) [cytosol] → ADP [cytosol] + H+ [cytosol] + Phosphatidylglycerol (ditetradec-7-enoyl, n-C14:1) [periplasm] + Phosphate [cytosol]
   Genes: k141_17_6

263. Phosphatidylglycerol transport via ABC system (n-C16:0, periplasm)
   ATP [cytosol] + H2O [cytosol] + Phosphatidylglycerol (dihexadecanoyl, n-C16:0) [cytosol] → ADP [cytosol] + H+ [cytosol] + Phosphatidylglycerol (dihexadecanoyl, n-C16:0) [periplasm] + Phosphate [cytosol]
   Genes: k141_17_6

264. Phosphatidylglycerol transport via ABC system (n-C16:1, periplasm)
   ATP [cytosol] + H2O [cytosol] + Phosphatidylglycerol (dihexadec-9-enoyl, n-C16:1) [cytosol] → ADP [cytosol] + H+ [cytosol] + Phosphatidylglycerol (dihexadec-9-enoyl, n-C16:1) [periplasm] + Phosphate [cytosol]
   Genes: k141_17_6

265. Phosphatidylglycerol transport via ABC system (n-C18:0, periplasm)
   ATP [cytosol] + H2O [cytosol] + Phosphatidylglycerol (dioctadecanoyl, n-C18:0) [cytosol] → ADP [cytosol] + H+ [cytosol] + Phosphatidylglycerol (dioctadecanoyl, n-C18:0) [periplasm] + Phosphate [cytosol]
   Genes: k141_17_6

266. Phosphatidylglycerol transport via ABC system (n-C18:1, periplasm)
   ATP [cytosol] + H2O [cytosol] + Phosphatidylglycerol (dioctadec-11-enoyl, n-C18:1) [cytosol] → ADP [cytosol] + H+ [cytosol] + Phosphatidylglycerol (dioctadec-11-enoyl, n-C18:1) [periplasm] + Phosphate [cytosol]
   Genes: k141_17_6

267. Phosphatidylglycerophosphate transport via ABC system (n-C12:0, periplasm)
   ATP [cytosol] + H2O [cytosol] + Phosphatidylglycerophosphate (didodecanoyl, n-C12:0) [cytosol] → ADP [cytosol] + H+ [cytosol] + Phosphatidylglycerophosphate (didodecanoyl, n-C12:0) [periplasm] + Phosphate [cytosol]
   Genes: k141_17_6

268. Phosphatidylglycerophosphate transport via ABC system (n-C14:0, periplasm)
   ATP [cytosol] + H2O [cytosol] + Phosphatidylglycerophosphate (ditetradecanoyl, n-C14:0) [cytosol] → ADP [cytosol] + H+ [cytosol] + Phosphatidylglycerophosphate (ditetradecanoyl, n-C14:0) [periplasm] + Phosphate [cytosol]
   Genes: k141_17_6

269. Phosphatidylglycerophosphate transport via ABC system (n-C14:1, periplasm)
   ATP [cytosol] + H2O [cytosol] + Phosphatidylglycerophosphate (ditetradec-7-enoyl, n-C14:1) [cytosol] → ADP [cytosol] + H+ [cytosol] + Phosphatidylglycerophosphate (ditetradec-7-enoyl, n-C14:1) [periplasm] + Phosphate [cytosol]
   Genes: k141_17_6

Subsystem: Transport, Inner Membrane